Path2Models BMID000000141048: Chloroalkane and chloroalkene degradation
Organism: Yersinia pestis (strain Z176003)
4 reactions and 3 genes.
The model assigns no subsystems; reactions are grouped by the KEGG pathway of their KEGG reaction, so a group may be only a fragment of its pathway. Arrows are two-way because the pipeline did not curate directions.

- H(+) + NADH(2-) + trans-3-Chloroallyl aldehyde <=> 3-chloroprop-2-en-1-ol + NAD(+) in the intracellular. trans-3-Chloro-2-propene-1-ol:NAD+ oxidoreductase (EC 1.1.1.1), encoded by YPZ3_1369 or YPZ3_1666.
- H(+) + NADH(2-) + cis-3-Chloroallyl aldehyde <=> cis-3-chloroprop-2-en-1-ol + NAD(+) in the intracellular. cis-3-chloro-2-propene-1-ol:NAD+ oxidoreductase (EC 1.1.1.1), encoded by YPZ3_1369 or YPZ3_1666.
- 4 H(+) + 3 Cl(-) + glyoxylate + NAD(+) <=> H(+) + NADH(2-) + trichloroethene + H2O + dioxygen in the intracellular. toluene dioxygenase (EC 1.14.12.11), encoded by YPZ3_0798.
- 5 H(+) + 2 formate + 3 Cl(-) + NAD(+) <=> H(+) + NADH(2-) + trichloroethene + 2 H2O + dioxygen in the intracellular. toluene dioxygenase (EC 1.14.12.11), encoded by YPZ3_0798.